One subsystem of Gut microbiome atlas model msp_0677c, a genome-scale metabolic model of Slackia exigua (metagenomic species pangenome msp_0677c): 4 reactions.
The model file names no subsystems; reactions are grouped by the subsystem or pathway that their identifiers have in BiGG, VMH, KEGG or MetaCyc, so a group may be only a fragment of its pathway.

reaction | equation | compartment | EC | gene rule | PMID
beta-D-Glucoside glucohydrolase | H2O + CELB -> 2 beta-D-Glucose | cytosol | 3.2.1.21 | - | -
1,4-beta-D-Glucan glucohydrolase | H2O + CELB -> 2 D-Glucose | cytosol | 3.2.1.74, 3.2.1.21 | - | -
ATP:alpha-D-glucose-1-phosphate adenyltransferase | ATP + Glucose-1-phosphate <-> PPi + ADPglucose | cytosol | 2.7.7.27 | - | -
D-Glucoside glucohydrolase | H2O + D-Glucoside -> D-Glucose + ROH | cytosol | 3.2.1.21 | - | -

Subsystem: Starch and sucrose metabolism